SGB_021 (petemeng/metagenomics-best-practices): UDP-N-acetyl-D-glucosamine biosynthesis I
Organism: an organism or community that the file does not name
6 reactions and 2 genes.

1. D-glucose-6-phosphate aldose-ketose-isomerase (rxn00558_c0), EC 5.3.1.9
   D-glucose-6-phosphate <-> D-fructose-6-phosphate  (cytosol)
   Genes: SGB_021__k141_41855_12

2. L-glutamine:D-fructose-6-phosphate isomerase (deaminating) (rxn00555_c0), EC 2.6.1.16
   L-Glutamine + D-fructose-6-phosphate <-> L-Glutamate + D-Glucosamine phosphate  (cytosol)
   Genes: SGB_021__k141_2649_4

3. L-glutamine:D-fructose-6-phosphate isomerase (deaminating) (rxn15064_c0), EC 2.6.1.16
   L-Glutamine + 6-O-phosphonato-beta-D-fructofuranose <-> L-Glutamate + D-Glucosamine phosphate  (cytosol)
   Genes: SGB_021__k141_2649_4

4. beta-D-Glucose 6-phosphate ketol-isomerase (rxn02380_c0), EC 5.3.1.9
   beta-D-Glucose 6-phosphate <-> D-fructose-6-phosphate  (cytosol)
   Genes: SGB_021__k141_41855_12

5. alpha-D-Glucose 6-phosphate ketol-isomerase (rxn01977_c0), EC 5.3.1.9
   D-glucose-6-phosphate <-> beta-D-Glucose 6-phosphate  (cytosol)
   Genes: SGB_021__k141_41855_12

6. alpha-D-Glucose 6-phosphate ketol-isomerase (rxn15364_c0), EC 5.3.1.9
   6-O-phosphonato-alpha-D-glucopyranose <-> 6-O-phosphonato-beta-D-fructofuranose  (cytosol)
   Genes: SGB_021__k141_41855_12